Terpenoid backbone biosynthesis in an organism or community that the file does not name
Subsystem of Tepidimicrobiaceae_MAG_07_testmultiplegenomes (TheMEMOLab/SalmonMicrobialGenomeAtlas_SMGA), a genome-scale metabolic model of an organism or community that the file does not name. It holds 9 reactions and 4 genes.

- 2-trans,6-trans,10-trans-geranylgeranyl diphosphate(3-) + Isopentenyl diphosphate => all-trans-Pentaprenyl diphosphate + Diphosphate in the cytosol. geranylgeranyltranstransferase (EC 2.5.1.81), encoded by Tepidimicrobiaceae_MAG_07__testmultiplegenomes.RAST.CDS.1958.
- Isopentenyl diphosphate + all-trans-Pentaprenyl diphosphate => all-trans-Hexaprenyl diphosphate + Diphosphate in the cytosol. trans-pentaprenyltranstransferase (EC 2.5.1.-), encoded by Tepidimicrobiaceae_MAG_07__testmultiplegenomes.RAST.CDS.1958.
- all-trans-Hexaprenyl diphosphate + Isopentenyl diphosphate => all-trans-Heptaprenyl diphosphate + Diphosphate in the cytosol. trans-hexaprenyltranstransferase (EC 2.5.1.-), encoded by Tepidimicrobiaceae_MAG_07__testmultiplegenomes.RAST.CDS.1958.
- all-trans-Heptaprenyl diphosphate + Isopentenyl diphosphate => all-trans-Octaprenyl diphosphate + Diphosphate in the cytosol. all-trans-Heptaprenyltransferase, no gene assigned.
- 7 Isopentenyl diphosphate + trans,trans,cis-Geranylgeranyl diphosphate => 7 Diphosphate + Undecaprenyl diphosphate in the cytosol. di-trans,poly-cis-Decaprenyl-diphosphate:isopentenyl-diphosphate, no gene assigned.
- 2-C-methyl-D-erythritol 4-phosphate + CTP + H+ => 4-(cytidine 5-diphospho)-2-C-methyl-D-erythritol + Diphosphate in the cytosol. 2-C-methyl-D-erythritol 4-phosphate cytidylyltransferase (EC 2.7.7.60), encoded by Tepidimicrobiaceae_MAG_07__testmultiplegenomes.RAST.CDS.4002.
- 4-(cytidine 5-diphospho)-2-C-methyl-D-erythritol + ATP => 2-phospho-4-(cytidine 5-diphospho)-2-C-methyl-D-erythritol + ADP + H+ in the cytosol. 4-(cytidine 5-diphospho)-2-C-methyl-D-erythritol kinase (EC 2.7.1.148), encoded by Tepidimicrobiaceae_MAG_07__testmultiplegenomes.RAST.CDS.2282.
- 2-phospho-4-(cytidine 5-diphospho)-2-C-methyl-D-erythritol => 2-C-methyl-D-erythritol 2,4-cyclodiphosphate + CMP in the cytosol. 2-C-methyl-D-erythritol 2,4-cyclodiphosphate synthase (EC 4.6.1.12), encoded by Tepidimicrobiaceae_MAG_07__testmultiplegenomes.RAST.CDS.4001.
- Farnesyl diphosphate + 4 Isopentenyl diphosphate => all-trans-Heptaprenyl diphosphate + 4 Diphosphate in the cytosol. prenyl transferase, encoded by Tepidimicrobiaceae_MAG_07__testmultiplegenomes.RAST.CDS.1958.